Cherry (AsaLap/PlantGEMs): Bile acid biosynthesis
Organism: an organism or community that the file does not name
7 reactions and 20 genes.

- 3alpha,7alpha,12alpha-Trihydroxy-5beta-24-oxocholestanoyl-CoA + CoA_c => Choloyl-CoA + Propanoyl-CoA in the cytosol. acetyl-CoA C-acyltransferase, putative / 3-ketoacyl-CoA thiolase, putative (EC 2.3.1.16), encoded by mRNA:PAV01_REGINAg0000441 or mRNA:PAV08_REGINAg0394171 or mRNA:PAV01_REGINAg0000441 or mRNA:PAV08_REGINAg0394171 or mRNA:PAV08_REGINAg0394171 or mRNA:PAV01_REGINAg0000441.
- 3alpha,7alpha-Dihydroxy-5beta-cholestanoyl-CoA + CoA_c => Chenodeoxycholoyl-CoA + Propanoyl-CoA in the cytosol. acetyl-CoA C-acyltransferase, putative / 3-ketoacyl-CoA thiolase, putative (EC 2.3.1.16), encoded by mRNA:PAV01_REGINAg0000441 or mRNA:PAV08_REGINAg0394171 or mRNA:PAV01_REGINAg0000441 or mRNA:PAV08_REGINAg0394171 or mRNA:PAV08_REGINAg0394171 or mRNA:PAV01_REGINAg0000441.
- 3alpha,7alpha-Dihydroxy-5beta-cholestanoyl-CoA + FAD => 3alpha,7alpha-Dihydroxy-5beta-cholest-24-enoyl-CoA + FADH2 in the cytosol. 3-oxo-5-alpha-steroid 4-dehydrogenase, putative / steroid 5-alpha-reductase, putative (EC 1.3.99.-), encoded by mRNA:PAV06_REGINAg0302731.
- 3alpha,7alpha,12alpha-Trihydroxy-5beta-cholestanoyl-CoA + FAD => 3alpha,7alpha,12alpha-Trihydroxy-5beta-cholest-24-enoyl-CoA + FADH2 in the cytosol. 3-oxo-5-alpha-steroid 4-dehydrogenase, putative / steroid 5-alpha-reductase, putative (EC 1.3.99.-), encoded by mRNA:PAV06_REGINAg0302731.
- 3alpha,7alpha,26-Trihydroxy-5beta-cholestane + NAD+ => 3alpha,7alpha-Dihydroxy-5beta-cholestan-26-al + NADH in the cytosol. alcohol dehydrogenase, putative (EC 1.1.1.284), encoded by mRNA:PAV01_REGINAg0076971 or mRNA:PAV01_REGINAg0052961 or mRNA:PAV05_REGINAg0247891 or mRNA:000157F_QUIVER_SUBSEQ_442272-596970_OBJg0422761 or mRNA:PAV01_REGINAg0052961 or mRNA:PAV01_REGINAg0076971 or mRNA:PAV05_REGINAg0247891 or mRNA:PAV01_REGINAg0076771 or mRNA:PAV08_REGINAg0394911 or mRNA:PAV08_REGINAg0362401 or mRNA:PAV08_REGINAg0362241 or mRNA:PAV08_REGINAg0362471 or mRNA:PAV08_REGINAg0394251 or mRNA:PAV08_REGINAg0362441 or mRNA:PAV08_REGINAg0362431 or mRNA:000157F_QUIVER_SUBSEQ_442272-596970_OBJg0422761 or mRNA:PAV05_REGINAg0247891.
- 3alpha,7alpha-Dihydroxy-5beta-cholestan-26-al + NAD+ + H2O_c => 3alpha,7alpha-Dihydroxy-5beta-cholestanate + NADH + H+_c in the cytosol. aldehyde dehydrogenase, mitochondrial (ALDH3) (EC 1.2.1.3), encoded by mRNA:PAV07_REGINAg0349501 or mRNA:PAV05_REGINAg0253161 or mRNA:PAV01_REGINAg0039491 or mRNA:PAV07_REGINAg0353961 or mRNA:PAV01_REGINAg0070611.
- 3alpha,7alpha-Dihydroxy-5beta-24-oxocholestanoyl-CoA + CoA_c => Chenodeoxyglycocholoyl-CoA + Propanoyl-CoA in the cytosol. acetyl-CoA C-acyltransferase, putative / 3-ketoacyl-CoA thiolase, putative (EC 2.3.1.16), encoded by mRNA:PAV01_REGINAg0000441 or mRNA:PAV08_REGINAg0394171 or mRNA:PAV01_REGINAg0000441 or mRNA:PAV08_REGINAg0394171 or mRNA:PAV08_REGINAg0394171 or mRNA:PAV01_REGINAg0000441.

Genes: mRNA:PAV01_REGINAg0000441, mRNA:PAV08_REGINAg0394171, mRNA:PAV07_REGINAg0349501, mRNA:PAV05_REGINAg0253161, mRNA:PAV01_REGINAg0039491, mRNA:PAV07_REGINAg0353961, mRNA:PAV01_REGINAg0070611, mRNA:PAV06_REGINAg0302731, mRNA:PAV01_REGINAg0076971, mRNA:PAV01_REGINAg0052961, mRNA:PAV05_REGINAg0247891, mRNA:000157F_QUIVER_SUBSEQ_442272-596970_OBJg0422761, mRNA:PAV01_REGINAg0076771, mRNA:PAV08_REGINAg0394911, mRNA:PAV08_REGINAg0362401, mRNA:PAV08_REGINAg0362241, mRNA:PAV08_REGINAg0362471, mRNA:PAV08_REGINAg0394251, mRNA:PAV08_REGINAg0362441, mRNA:PAV08_REGINAg0362431